A KEGG organism pathway
Organism: Mycoplasma suis KI3806 (Prokaryotes > Bacteria > Mycoplasmatota > Mycoplasma)
Derived from the reference map by orthology, which does not show that the pathway is active here.
Only part of this genome's gene assignments is listed here.

## Genes
pfkA (MSUIS_06570): 6-phosphofructokinase 1 [K00850; EC 2.7.1.11]
eno (MSUIS_06580): enolase 1/2/3 [K01689; EC 4.2.1.11]
dnaK (MSUIS_06620): molecular chaperone DnaK [K04043]
rnr (MSUIS_07750): ribonuclease R [K12573; EC 3.1.13.1]
MSUIS_04210: Metallo-beta-lactamase superfamily protein [K12574; EC 3.1.-.-]
MSUIS_08040: conserved hypothetical protein [K12574; EC 3.1.-.-]
cvfA (MSUIS_02310): ribonucrease Y [K18682; EC 3.1.-.-]
cvfA (MSUIS_02320): ribonucrease Y [K18682; EC 3.1.-.-]

Name of this pathway: RNA degradation - Mycoplasma suis KI3806
KEGG pathway msk03018
Class: Genetic Information Processing > Folding, sorting and degradation

The correct processing, quality control and turnover of cellular RNA molecules are critical to many aspects in the expression of genetic information. In eukaryotes, two major pathways of mRNA decay exist and both pathways are initiated by poly(A) shortening of the mRNA. In the 5' to 3' pathway, this is followed by decapping which then permits the 5' to 3' exonucleolytic degradation of transcripts. In the 3' to 5' pathway, the exosome, a large multisubunit complex, plays a key role. The exosome exists in archaeal cells, too. In bacteria, endoribonuclease E, a key enzyme involved in RNA decay and processing, organizes a protein complex called degradosome. RNase E or R interacts with the phosphate-dependent exoribonuclease polynucleotide phosphorylase, DEAD-box helicases, and additional factors in the RNA-degrading complex.
